One subsystem of iMM1415 (ImNotaGit/MTA), a genome-scale metabolic model of Mus musculus: 14 reactions and 4 genes.

1. 3  4 hydroxyphenyl  lactate formation, EC 1.1.1.222, 1.1.1.237
   3-(4-Hydroxyphenyl)pyruvate + H+ + Nicotinamide adenine dinucleotide - reduced → 3 4 Hydroxyphenyl lactate C9H9O4 + Nicotinamide adenine dinucleotide  (mitochondrion)

2. 4 hydroxycinnamate formation, EC 4.2.1.-
   3 4 Hydroxyphenyl lactate C9H9O4 → Trans 4 Hydroxycinnamate C9H7O3 + H2O  (mitochondrion)

3. P coumaroyl CoA formation, EC 6.2.1.12
   Trans 4 Hydroxycinnamate C9H7O3 + ATP C10H12N5O13P3 + Coenzyme A → AMP C10H12N5O7P + P coumaroyl CoA C30H38N7O18P3S1 + Diphosphate  (mitochondrion)

4. 4 hydroxybenzoyl CoA formation
   Coenzyme A + P coumaroyl CoA C30H38N7O18P3S1 + H2O + Nicotinamide adenine dinucleotide → 4 hydroxybenoyl CoA C28H36N7O18P3S + Acetyl-CoA + H+ + Nicotinamide adenine dinucleotide - reduced  (mitochondrion)

5. 4 hydroxybenzoate formation, EC 3.1.2.23
   4 hydroxybenoyl CoA C28H36N7O18P3S + H2O → 4-Hydroxybenzoate + Coenzyme A + H+  (mitochondrion)

6. Hydroxybenzoate Decaprenyltransferase, EC 2.5.1.39
   4-Hydroxybenzoate + All trans Decaprenyl diphosphate → 3-Decaprenyl-4-hydroxybenzoate + Diphosphate  (mitochondrion)
   Genes: Coq2

7. Hydroxylation of 3-Decaprenyl-4-hydroxybenzoate (NADH)
   3-Decaprenyl-4-hydroxybenzoate + H+ + Nicotinamide adenine dinucleotide - reduced + O2 → 3-Decaprenyl-4,5-dihdydroxybenzoate + H2O + Nicotinamide adenine dinucleotide  (mitochondrion)

8. Dihydroxydecaprenylbenzoate methyltransferase
   3-Decaprenyl-4,5-dihdydroxybenzoate + S-Adenosyl-L-methionine → 3-Decaprenyl-4-hydroxy-5-methoxybenzoate + S-Adenosyl-L-homocysteine + H+  (mitochondrion)
   Genes: Coq3

9. 3-Decaprenyl-4-hydroxy-5-methoxybenzoate  decarboxylation, EC 4.1.1
   3-Decaprenyl-4-hydroxy-5-methoxybenzoate + H+ → 2-Decaprenyl-6-methoxyphenol + CO2  (mitochondrion)

10. Ubiquinone biosynthesis monooxgenase COQ6
   2-Decaprenyl-6-methoxyphenol + O2 → 2-Decaprenyl-6-methoxy-1,4-benzoquinone + H2O  (mitochondrion)
   Genes: Coq6 or Coq6

11. Ubiquinone biosynthesis methyltransferase COQ5
   2-Decaprenyl-6-methoxy-1,4-benzoquinone + S-Adenosyl-L-methionine → 2-Decaprenyl-3-methyl-6-methoxy-1,4-benzoquinone + S-Adenosyl-L-homocysteine + H+  (mitochondrion)

12. Ubiquinone biosynthesis COQ7
   2-Decaprenyl-3-methyl-6-methoxy-1,4-benzoquinone + H+ + Nicotinamide adenine dinucleotide phosphate - reduced + O2 → 2-Decaprenyl-3-methyl-5-hydroxy-6-methoxy-1,4-benzoquinone + H2O + Nicotinamide adenine dinucleotide phosphate  (mitochondrion)
   Genes: Coq7

13. Methyltransferase COQ3
   2-Decaprenyl-3-methyl-5-hydroxy-6-methoxy-1,4-benzoquinone + S-Adenosyl-L-methionine → S-Adenosyl-L-homocysteine + H+ + Ubiquinone-10  (mitochondrion)
   Genes: Coq3

14. Hydroxylation of 3-Decaprenyl-4-hydroxybenzoate (NADPH)
   3-Decaprenyl-4-hydroxybenzoate + H+ + Nicotinamide adenine dinucleotide phosphate - reduced + O2 → 3-Decaprenyl-4,5-dihdydroxybenzoate + H2O + Nicotinamide adenine dinucleotide phosphate  (mitochondrion)

Subsystem: Ubiquinone Biosynthesis